Pantothenate and CoA biosynthesis in Borreliella burgdorferi
Subsystem of 139.96 (emmamglass/PATHGENN), a genome-scale metabolic model of Borreliella burgdorferi. It holds 9 reactions and 6 genes.
The model file names no subsystems; reactions are grouped by the subsystem or pathway that their identifiers have in BiGG, VMH, KEGG or MetaCyc, so a group may be only a fragment of its pathway.
Identifiers like bbu:BB_0010 are KEGG genes, often of other species, which seem to stand in for this genome's matching genes.

1. CoA:apo-[acyl-carrier-protein] pantetheinephosphotransferase (rxn06023_c), EC 2.7.8.-, 2.7.8.7
   apo-ACP + CoA <=> Adenosine 3-5-bisphosphate + ACP  (cytosol)
   Genes: bbu:BB_0010

2. (R)-Pantoate:NADP+ 2-oxidoreductase (rxn37906_c), EC 1.1.1.169
   Pantoate + NADP <=> 2-Dehydropantoate + NADPH + H+  (cytosol)
   Genes: sdz:Asd1617_00381

3. ATP:pantothenate 4'-phosphotransferase (rxn02128_c), EC 2.7.1.33, 2.7.1.34
   Pantetheine + ATP <=> Phosphopantetheine + ADP + H+  (cytosol)
   Genes: bbur:L144_02570

4. Pantetheine-Phosphate Adenylyltransferase (rxn32643_c), EC 2.7.7.3
   Phosphopantetheine + ATP => Dephospho-CoA + PPi  (cytosol)
   Genes: bbu:BB_0702

5. Dephospho-Coa Kinase (rxn33067_c), EC 2.7.1.24
   ATP + Dephospho-CoA => ADP + CoA + H+  (cytosol)
   Genes: bbu:BB_0547

6. ATP:pantothenate 4'-phosphotransferase (rxn12510_c), EC 2.7.1.33
   PAN + ATP <=> ADP + H+ + 4-phosphopantothenate  (cytosol)
   Genes: bbur:L144_02570

7. (R)-4'-Phosphopantothenate:L-Cysteine Ligase (rxn09177_c), EC 6.3.2.5
   4-phosphopantothenate + CTP + L-Cysteine => PPi + CMP + 2 H+ + (R)-4'-Phosphopantothenoyl-L-cysteine  (cytosol)
   Genes: bbz:BbuZS7_0842

8. N-[(R)-4'-Phosphopantothenoyl]-L-cysteine carboxy-lyase (rxn02341_c), EC 4.1.1.36
   (R)-4'-Phosphopantothenoyl-L-cysteine + H+ => CO2 + Phosphopantetheine  (cytosol)
   Genes: bbz:BbuZS7_0842

9. ATP:pantothenate 4'-phosphotransferase (rxn03047_c), EC 2.7.1.33
   N-Pantothenoylcysteine + ATP <=> ADP + H+ + (R)-4'-Phosphopantothenoyl-L-cysteine  (cytosol)
   Genes: bbur:L144_02570